Pathway: Arginine and proline metabolism - Achromobacter sp. E1
KEGG pathway achm00330
Organism: Achromobacter sp. E1 (Prokaryotes > Bacteria > Betaproteobacteria > Achromobacter)
Genes are placed on KEGG's reference pathway by orthology. The organism may not use every step.
Only part of this genome's gene assignments is listed here.
Class: Metabolism > Amino acid metabolism

Proline metabolism (module M00972, complete in this genome):
(1) L-Ornithine <=> L-Glutamate 5-semialdehyde. L-Ornithine + 2-Oxoglutarate <=> L-Glutamate 5-semialdehyde + L-Glutamate (R00667, EC 2.6.1.13). Catalysed by ornithine--oxo-acid transaminase: rocD (V6V88_13280).
(2) L-Glutamate 5-semialdehyde <=> (S)-1-Pyrroline-5-carboxylate. L-Glutamate 5-semialdehyde <=> (S)-1-Pyrroline-5-carboxylate + H2O (R03314). Non-enzymatic.
(3) (S)-1-Pyrroline-5-carboxylate <=> L-Proline. L-Proline + NAD+ <=> (S)-1-Pyrroline-5-carboxylate + NADH + H+ (R01248, EC 1.5.1.2). Catalysed by pyrroline-5-carboxylate reductase: proC (V6V88_24950). Alternatively: L-Proline + NADP+ <=> (S)-1-Pyrroline-5-carboxylate + NADPH + H+ (R01251, EC 1.5.1.2). Catalysed by pyrroline-5-carboxylate reductase: proC.
(4) L-Proline => (S)-1-Pyrroline-5-carboxylate. L-Proline + Quinone <=> (S)-1-Pyrroline-5-carboxylate + Hydroquinone (R01253, EC 1.5.5.2). Catalysed by RHH-type transcriptional regulator, proline utilization regulon repressor / proline dehydrogenase / delta 1-pyrroline-5-carboxylate dehydrogenase: putA (V6V88_16520).

Further reactions:
* S-Adenosyl-L-methionine => S-Adenosylmethioninamine. S-Adenosyl-L-methionine + H+ <=> S-Adenosylmethioninamine + CO2 (R00178, EC 4.1.1.50). Catalysed by S-adenosylmethionine decarboxylase: speD (V6V88_17835).
* N4-Acetylaminobutanal => 4-Acetamidobutanoate. N4-Acetylaminobutanal + NAD+ + H2O <=> 4-Acetamidobutanoate + NADH + H+ (R05050, EC 1.2.1.3). Catalysed by aldehyde dehydrogenase (NAD+): V6V88_24065.
* L-Glutamate => L-Glutamyl 5-phosphate. ATP + L-Glutamate <=> ADP + L-Glutamyl 5-phosphate (R00239, EC 2.7.2.11). Catalysed by glutamate 5-kinase: proB (V6V88_25645).
* L-Glutamate 5-semialdehyde => L-Glutamate. L-Glutamate 5-semialdehyde + NADP+ + H2O <=> L-Glutamate + NADPH + H+ (R13148, EC 1.2.1.88). Catalysed by RHH-type transcriptional regulator, proline utilization regulon repressor / proline dehydrogenase / delta 1-pyrroline-5-carboxylate dehydrogenase: putA.
* L-Arginine => L-Ornithine. L-Arginine + H2O <=> L-Ornithine + Urea (R00551, EC 3.5.3.1). Catalysed by arginase: rocF (V6V88_13275).
* Octopine => L-Arginine. Octopine + H2O + Acceptor <=> L-Arginine + Pyruvate + Reduced acceptor (R12707). Catalysed by octopine oxidase subunit B: V6V88_00165.
* 4-Aminobutyraldehyde => 4-Aminobutanoate. 4-Aminobutyraldehyde + NADP+ + H2O <=> 4-Aminobutanoate + NADPH + H+ (R01986, EC 1.2.1.3). Catalysed by aldehyde dehydrogenase (NAD+): V6V88_24065.
* 4-Aminobutyraldehyde => 4-Aminobutanoate. 4-Aminobutyraldehyde + NAD+ + H2O <=> 4-Aminobutanoate + NADH + H+ (R02549, EC 1.2.1.3). Catalysed by aldehyde dehydrogenase (NAD+): V6V88_24065.
* Putrescine => N-Acetylputrescine. Acetyl-CoA + Putrescine <=> CoA + N-Acetylputrescine (R01154, EC 2.3.1.57). Catalysed by diamine N-acetyltransferase: speG (V6V88_10665).
* N-Methylhydantoin <=> N-Carbamoylsarcosine. ATP + N-Methylhydantoin + 2 H2O <=> ADP + Orthophosphate + N-Carbamoylsarcosine (R03187, EC 3.5.2.14). Catalysed by N-methylhydantoinase B: V6V88_10925.
* L-Glutamate 5-semialdehyde => L-Glutamate. L-Glutamate 5-semialdehyde + NAD+ + H2O <=> L-Glutamate + NADH + H+ (R00245, EC 1.2.1.88). Catalysed by RHH-type transcriptional regulator, proline utilization regulon repressor / proline dehydrogenase / delta 1-pyrroline-5-carboxylate dehydrogenase: putA.
* (S)-1-Pyrroline-5-carboxylate => L-Glutamate. (S)-1-Pyrroline-5-carboxylate + NAD+ + 2 H2O <=> L-Glutamate + NADH + H+ (R00707, EC 1.2.1.88). Catalysed by RHH-type transcriptional regulator, proline utilization regulon repressor / proline dehydrogenase / delta 1-pyrroline-5-carboxylate dehydrogenase: putA.
* L-1-Pyrroline-3-hydroxy-5-carboxylate => Hydroxyproline. Hydroxyproline + NAD+ <=> L-1-Pyrroline-3-hydroxy-5-carboxylate + NADH + H+ (R03291, EC 1.5.1.2). Catalysed by pyrroline-5-carboxylate reductase: proC.
* L-1-Pyrroline-3-hydroxy-5-carboxylate => Hydroxyproline. Hydroxyproline + NADP+ <=> L-1-Pyrroline-3-hydroxy-5-carboxylate + NADPH + H+ (R03293, EC 1.5.1.2). Catalysed by pyrroline-5-carboxylate reductase: proC.
* L-4-Hydroxyglutamate semialdehyde => L-erythro-4-Hydroxyglutamate. L-erythro-4-Hydroxyglutamate + NADH + H+ <=> L-4-Hydroxyglutamate semialdehyde + NAD+ + H2O (R05051, EC 1.2.1.88). Catalysed by RHH-type transcriptional regulator, proline utilization regulon repressor / proline dehydrogenase / delta 1-pyrroline-5-carboxylate dehydrogenase: putA.
* L-1-Pyrroline-3-hydroxy-5-carboxylate => L-erythro-4-Hydroxyglutamate. L-1-Pyrroline-3-hydroxy-5-carboxylate + NAD+ + 2 H2O <=> L-erythro-4-Hydroxyglutamate + NADH + H+ (R04444, EC 1.2.1.88). Catalysed by RHH-type transcriptional regulator, proline utilization regulon repressor / proline dehydrogenase / delta 1-pyrroline-5-carboxylate dehydrogenase: putA.
* L-1-Pyrroline-3-hydroxy-5-carboxylate => L-erythro-4-Hydroxyglutamate. L-1-Pyrroline-3-hydroxy-5-carboxylate + NADP+ + 2 H2O <=> L-erythro-4-Hydroxyglutamate + NADPH + H+ (R04445, EC 1.2.1.88). Catalysed by RHH-type transcriptional regulator, proline utilization regulon repressor / proline dehydrogenase / delta 1-pyrroline-5-carboxylate dehydrogenase: putA.
* Peptide => L-Proline. Peptide + H2O <=> L-Proline + Peptide (R00135, EC 3.4.11.5). Catalysed by proline iminopeptidase: pip (V6V88_24465).

Modules complete in this genome:
* Proline biosynthesis, glutamate => proline (M00015)
* Proline degradation, proline => glutamate (M00970)
* Proline metabolism (M00972)
